One subsystem of AGORA2 Lactobacillus gasseri SJ 9E US, a genome-scale metabolic model of Lactobacillus gasseri SJ 9E US, version 2.01: 7 reactions and 3 genes.
Reactions are grouped by the subsystem they have in other AGORA2 strains.

1. adenylsuccinate lyase, EC 4.3.2.2
   N6-(1,2-Dicarboxyethyl)-AMP <-> AMP + Fumarate  (cytoplasm)
   Genes: HMPREF0516_RS05020 or WP_003647742.1 or HMPREF0516_RS05020 or WP_003647742.1

2. adenylosuccinate lyase, EC 4.3.2.2
   (S)-2-[5-Amino-1-(5-phospho-D-ribosyl)imidazole-4-carboxamido]succinate <-> 5-Amino-1-(5-Phospho-D-ribosyl)imidazole-4-carboxamide + Fumarate  (cytoplasm)
   Genes: WP_003647742.1 or HMPREF0516_RS05020 or HMPREF0516_RS05020 or WP_003647742.1

3. Glutamine Phosphoribosyldiphosphate Amidotransferase, EC 2.4.2.14
   L-glutamine + H2O + 5-Phospho-alpha-D-ribose 1-diphosphate -> L-glutamate + Diphosphate + 5-Phospho-beta-D-ribosylamine  (cytoplasm)

4. phosphoribosylglycinamide synthetase, EC 6.3.4.13
   ATP + Glycine + 5-Phospho-beta-D-ribosylamine -> ADP + N1-(5-Phospho-D-ribosyl)glycinamide + H+ + phosphate  (cytoplasm)

5. GAR transformylase-T, EC 2.1.2.-
   ATP + Formate + N1-(5-Phospho-D-ribosyl)glycinamide -> ADP + N2-Formyl-N1-(5-phospho-D-ribosyl)glycinamide + H+ + phosphate  (cytoplasm)

6. Phosphoribosylformylglycinamidine Synthase, EC 6.3.5.3
   ATP + N2-Formyl-N1-(5-phospho-D-ribosyl)glycinamide + L-glutamine + H2O -> ADP + 2-(Formamido)-N1-(5-phospho-D-ribosyl)acetamidine + L-glutamate + H+ + phosphate  (cytoplasm)

7. phosphoribosylaminoimidazole synthase, EC 6.3.3.1
   ATP + 2-(Formamido)-N1-(5-phospho-D-ribosyl)acetamidine -> ADP + 5-amino-1-(5-phospho-D-ribosyl)imidazole + 2 H+ + phosphate  (cytoplasm)
   Genes: 575603.3.996_11.peg

Genes: HMPREF0516_RS05020, WP_003647742.1, 575603.3.996_11.peg

Subsystem: Purine synthesis